ROS detoxification in Escherichia coli O104 H4 str GOS2
Subsystem of AGORA2 Escherichia coli O104 H4 str GOS2, a genome-scale metabolic model of Escherichia coli O104 H4 str GOS2, version 2.01. It holds 3 reactions and 9 genes.

- 2 H+ + 2 superoxide => Hydrogen peroxide + O2 in the cytosol. Superoxide Dismutase (EC 1.15.1.1), encoded by IQC_RS0122100 or (WP_000007283.1 or IQC_RS0122835) or IQC_RS0122785 or WP_001297064.1 or WP_001296937.1.
- Hydrogen peroxide + Reduced thioredoxin => 2 H2O + Oxidized thioredoxin in the cytosol. hydrogen peroxide reductase (thioredoxin) (EC 1.11.1.7), encoded by IQC_RS0121225.
- 2 Hydrogen peroxide => 2 H2O + O2 in the cytosol. Hydrogen-Peroxide:Hydrogen-Peroxide Oxidoreductase Ec:1.11.1.6, encoded by (IQC_RS0114815 or IQC_RS0126340) or (IQC_RS0114815 or IQC_RS0126340).